One subsystem of output_orthofinder_from_IAI1 (PaulineGHG/aucomana), a genome-scale metabolic model of an organism or community that the file does not name: 3 reactions and 5 genes.

reaction | equation | compartment | EC | gene rule | PMID
aspartate-semialdehyde dehydrogenase, NAD(P)-binding | NADP+ + L-aspartate 4-semialdehyde + phosphate ⇌ L-aspartyl-4-phosphate + NADPH + H+ | cytosol | - | CP000802_1_3635 | -
fused aspartokinase I; homoserine dehydrogenase I | L-aspartate + ATP → L-aspartyl-4-phosphate + ADP | cytosol | - | (CP000802_1_4173) or (CP000802_1_0003) or (CP000802_1_4263) | -
dihydrodipicolinate synthase | pyruvate + L-aspartate 4-semialdehyde → (2S,4S)-4-hydroxy-2,3,4,5-tetrahydrodipicolinate + H2O + H+ | cytosol | - | CP000802_1_2599 | -

Genes: CP000802_1_3635, CP000802_1_4173, CP000802_1_0003, CP000802_1_4263, CP000802_1_2599

Subsystem: dipicolinate biosynthesis